One subsystem of GCF_022693475.1 (pascalaldo/bigg_models_data), a genome-scale metabolic model of an organism or community that the file does not name: 8 reactions and 12 genes.
The model file names no subsystems; reactions are grouped by the subsystem or pathway that their identifiers have in BiGG, VMH, KEGG or MetaCyc, so a group may be only a fragment of its pathway.

1. A6PAG
   ATP + D-Galactose -> ADP + D-Galactose 6-phosphate + H+  (cytosol)
   Genes: CLOINNGCF_022693475_09775

2. A6PAG2
   ATP + Beta D-Galactose -> ADP + D-Galactose 6-phosphate + H+  (cytosol)
   Genes: CLOINNGCF_022693475_09775

3. ABFPT2
   ATP + Beta-D-fructose -> ADP + D-Fructose 6-phosphate + H+  (cytosol)

4. CD6P
   CTP + D-Fructose 6-phosphate -> CDP + D-Fructose 1,6-bisphosphate + H+  (cytosol)
   Genes: CLOINNGCF_022693475_05440

5. ID6P
   D-Fructose 6-phosphate + ITP -> D-Fructose 1,6-bisphosphate + H+ + IDP  (cytosol)
   Genes: CLOINNGCF_022693475_05440

6. UTP:D-fructose-6-phosphate 1-phosphotransferase EC:2.7.1.11
   D-Fructose 6-phosphate + UTP -> D-Fructose 1,6-bisphosphate + H+ + UDP  (cytosol)
   Genes: CLOINNGCF_022693475_05440
   MetaNetX MNXR105312

7. D Fructose 1 phosphate D glyceraldehyde 3 phosphate lyase, EC 4.1.2.13
   D-Fructose 1-phosphate <-> Dihydroxyacetone phosphate + D-Glyceraldehyde  (cytosol)
   Genes: CLOINNGCF_022693475_04240 or CLOINNGCF_022693475_04295 or CLOINNGCF_022693475_07510 or CLOINNGCF_022693475_10890 or CLOINNGCF_022693475_15160 or CLOINNGCF_022693475_15330 or CLOINNGCF_022693475_19230
   Rhea 30851, 30852; KEGG R02568; MetaNetX MNXR99460

8. D sorbitol dehydrogenase  D fructose producing, EC 1.1.1.14, 1.1.1.15
   Nicotinamide adenine dinucleotide + D-Sorbitol -> D-Fructose + H+ + Nicotinamide adenine dinucleotide - reduced  (cytosol)
   Genes: CLOINNGCF_022693475_10750 or CLOINNGCF_022693475_15360 or CLOINNGCF_022693475_15600
   Rhea 33031, 33032; KEGG R00875; MetaNetX MNXR104283

Genes: CLOINNGCF_022693475_09775, CLOINNGCF_022693475_05440, CLOINNGCF_022693475_04240, CLOINNGCF_022693475_04295, CLOINNGCF_022693475_07510, CLOINNGCF_022693475_10890, CLOINNGCF_022693475_15160, CLOINNGCF_022693475_15330, CLOINNGCF_022693475_19230, CLOINNGCF_022693475_10750, CLOINNGCF_022693475_15360, CLOINNGCF_022693475_15600

Subsystem: Fructose and mannose metabolism